One subsystem of ecoli (jotech/gapseq), a genome-scale metabolic model of an organism or community that the file does not name: 5 reactions and 9 genes.

1. hydrogen:ferredoxin oxidoreductase, EC 1.12.7.2
   2 H+ + 2 Reducedferredoxin -> 2 Oxidizedferredoxin + H2  (cytosol)
   Genes: (NP_416789.2 or NP_416978.4 or NP_417202.1) and (NP_416977.1 or NP_417203.1) and (NP_416984.1 or NP_417199.1) and NP_417200.1 and NP_417204.1

2. ferredoxin hydrogenase (chemiosmosis), EC 1.12.7.2
   4 H+ [cytosol] + 2 Reducedferredoxin [cytosol] <-> 2 H+ [extracellular space] + 2 Oxidizedferredoxin [cytosol] + H2 [cytosol]
   Genes: (NP_416789.2 or NP_416978.4 or NP_417202.1) and (NP_416977.1 or NP_417203.1) and (NP_416984.1 or NP_417199.1) and NP_417200.1 and NP_417204.1

3. hydrogenase (ubiquinone-8: 2 protons) (periplasm), EC 1.12.7.2
   2 H+ [cytosol] + H2 [cytosol] + Ubiquinone-8 [cytosol] -> 2 H+ [extracellular space] + Ubiquinol-8 [cytosol]
   Genes: (NP_416789.2 or NP_416978.4 or NP_417202.1) and (NP_416977.1 or NP_417203.1) and (NP_416984.1 or NP_417199.1) and NP_417200.1 and NP_417204.1

4. Hydrogenase (menaquinone8: 2 protons) (periplasm), EC 1.12.7.2
   2 H+ [cytosol] + H2 [cytosol] + Menaquinone 8 [cytosol] -> 2 H+ [extracellular space] + Menaquinol 8 [cytosol]
   Genes: (NP_416789.2 or NP_416978.4 or NP_417202.1) and (NP_416977.1 or NP_417203.1) and (NP_416984.1 or NP_417199.1) and NP_417200.1 and NP_417204.1

5. Hydrogenase (Demethylmenaquinone-8: 2 protons) (periplasm), EC 1.12.7.2
   2 H+ [cytosol] + H2 [cytosol] + 2-Demethylmenaquinone 8 [cytosol] -> 2 H+ [extracellular space] + 2-Demethylmenaquinol 8 [cytosol]
   Genes: (NP_416789.2 or NP_416978.4 or NP_417202.1) and (NP_416977.1 or NP_417203.1) and (NP_416984.1 or NP_417199.1) and NP_417200.1 and NP_417204.1

Subsystem: hydrogen production VIII